# Thiamine metabolism - Burkholderia humptydooensis 2002721687
KEGG pathway bul00730
Organism: Burkholderia humptydooensis 2002721687 (Prokaryotes > Bacteria > Betaproteobacteria > Burkholderia)
The steps and any description are KEGG's general ones. This genome's genes are matched to them by orthology.
Class: Metabolism > Metabolism of cofactors and vitamins

## Thiamine salvage pathway, HMP/HET => TMP (module M00899, complete in this genome)
1) 5-(2-Hydroxyethyl)-4-methylthiazole => 4-Methyl-5-(2-phosphooxyethyl)thiazole. ATP + 5-(2-Hydroxyethyl)-4-methylthiazole <=> ADP + 4-Methyl-5-(2-phosphooxyethyl)thiazole (R04448, EC 2.7.1.50). Catalysed by hydroxyethylthiazole kinase: BW21_5649.
2) New starting compound: 4-Amino-5-hydroxymethyl-2-methylpyrimidine => 4-Amino-2-methyl-5-(phosphooxymethyl)pyrimidine. ATP + 4-Amino-5-hydroxymethyl-2-methylpyrimidine <=> ADP + 4-Amino-2-methyl-5-(phosphooxymethyl)pyrimidine (R03471, EC 2.7.1.49). Catalysed by hydroxymethylpyrimidine/phosphomethylpyrimidine kinase: BW21_1000, thiD (BW21_1587), thiD (BW21_5616).
3) 4-Amino-2-methyl-5-(phosphooxymethyl)pyrimidine => 4-Amino-5-hydroxymethyl-2-methylpyrimidine diphosphate. ATP + 4-Amino-2-methyl-5-(phosphooxymethyl)pyrimidine <=> ADP + 4-Amino-5-hydroxymethyl-2-methylpyrimidine diphosphate (R04509, EC 2.7.4.7). Catalysed by hydroxymethylpyrimidine/phosphomethylpyrimidine kinase: BW21_1000, thiD.
4) 4-Amino-5-hydroxymethyl-2-methylpyrimidine diphosphate + 4-Methyl-5-(2-phosphooxyethyl)thiazole => Thiamin monophosphate. 4-Amino-5-hydroxymethyl-2-methylpyrimidine diphosphate + 4-Methyl-5-(2-phosphooxyethyl)thiazole <=> Diphosphate + Thiamin monophosphate (R03223, EC 2.5.1.3). Catalysed by thiamine-phosphate pyrophosphorylase: BW21_496.

## Thiamine biosynthesis, prokaryotes, AIR (+ DXP/glycine) => TMP/TPP (module M00895, partly present)
1) Sulfur-carrier protein => Adenylyl-[sulfur-carrier protein]. Reaction R07459. No gene is listed for this step.
2) Adenylyl-[sulfur-carrier protein] => Thiocarboxy-[sulfur-carrier protein]. Reaction R07461. No gene is listed for this step.
3) New starting compound: Glycine => Iminoglycine. Glycine + Oxygen <=> Iminoglycine + Hydrogen peroxide (R07463, EC 1.4.3.19). Catalysed by glycine oxidase: BW21_493.
4) 1-Deoxy-D-xylulose 5-phosphate + Iminoglycine + Thiocarboxy-[sulfur-carrier protein] => 2-[(2R,5Z)-2-Carboxy-4-methylthiazol-5(2H)-ylidene]ethyl phosphate. 1-Deoxy-D-xylulose 5-phosphate + Iminoglycine + Thiocarboxy-[sulfur-carrier protein] <=> 2-[(2R,5Z)-2-Carboxy-4-methylthiazol-5(2H)-ylidene]ethyl phosphate + Sulfur-carrier protein + 2 H2O (R10247, EC 2.8.1.10). Catalysed by thiazole synthase: BW21_495.
5) 2-[(2R,5Z)-2-Carboxy-4-methylthiazol-5(2H)-ylidene]ethyl phosphate => 2-(2-Carboxy-4-methylthiazol-5-yl)ethyl phosphate. Reaction R09977. No gene is listed for this step.
6) New starting compound: Aminoimidazole ribotide => 4-Amino-2-methyl-5-(phosphooxymethyl)pyrimidine. Aminoimidazole ribotide + S-Adenosyl-L-methionine <=> 4-Amino-2-methyl-5-(phosphooxymethyl)pyrimidine + 5'-Deoxyadenosine + L-Methionine + Formate + CO (R03472, EC 4.1.99.17). Catalysed by phosphomethylpyrimidine synthase: thiC (BW21_2568).
7) 4-Amino-2-methyl-5-(phosphooxymethyl)pyrimidine => 4-Amino-5-hydroxymethyl-2-methylpyrimidine diphosphate. Reaction R04509 (BW21_1000, thiD), as in step 3 of module M00899.
8) 4-Amino-5-hydroxymethyl-2-methylpyrimidine diphosphate + 2-(2-Carboxy-4-methylthiazol-5-yl)ethyl phosphate => Thiamin monophosphate. 4-Amino-5-hydroxymethyl-2-methylpyrimidine diphosphate + 2-(2-Carboxy-4-methylthiazol-5-yl)ethyl phosphate <=> Thiamin monophosphate + Diphosphate + CO2 (R10712, EC 2.5.1.3). Catalysed by thiamine-phosphate pyrophosphorylase: BW21_496.
9) Thiamin monophosphate => Thiamin diphosphate. ATP + Thiamin monophosphate <=> ADP + Thiamin diphosphate (R00617, EC 2.7.4.16). Catalysed by thiamine-monophosphate kinase: thiL (BW21_744).

## Further reactions
- Thiamin monophosphate => Thiamine. Thiamin monophosphate + H2O <=> Thiamine + Orthophosphate (R02135, EC 3.1.3.1, 3.1.3.100). Catalysed by alkaline phosphatase: BW21_3521, BW21_3522; ribosome biogenesis GTPase / thiamine phosphate phosphatase: rsgA (BW21_1287).
- Thiamin diphosphate => Thiamin monophosphate. Thiamin diphosphate + H2O <=> Thiamin monophosphate + Orthophosphate (R00615, EC 3.6.1.-). Catalysed by ribosome biogenesis GTPase / thiamine phosphate phosphatase: rsgA.
- Thiamin diphosphate => Thiamin triphosphate. Thiamin diphosphate + ADP <=> Thiamin triphosphate + AMP (R11319, EC 2.7.4.3). Catalysed by adenylate kinase: adk (BW21_3087).
- Thiamine => 5-(2-Hydroxyethyl)-4-methylthiazole. Thiamine + Pyridine <=> Heteropyrithiamine + 5-(2-Hydroxyethyl)-4-methylthiazole (R02863, EC 2.5.1.2). Catalysed by thiamine pyridinylase: BW21_5615.
- D-Glyceraldehyde 3-phosphate + Pyruvate => 1-Deoxy-D-xylulose 5-phosphate. Pyruvate + D-Glyceraldehyde 3-phosphate <=> 1-Deoxy-D-xylulose 5-phosphate + CO2 (R05636, EC 2.2.1.7). Catalysed by 1-deoxy-D-xylulose-5-phosphate synthase: dxs (BW21_4845).
- [Enzyme]-cysteine + L-Cysteine => [Enzyme]-S-sulfanylcysteine. [Enzyme]-cysteine + L-Cysteine <=> [Enzyme]-S-sulfanylcysteine + L-Alanine (R07460, EC 2.8.1.7). Catalysed by cysteine desulfurase: iscS (BW21_1493).

## Modules complete in this genome
- Thiamine salvage pathway, HMP/HET => TMP (M00899)
